# Biosynthesis of secondary metabolites - Yersinia pseudotuberculosis MD67 (part 3 of 3)
KEGG pathway ypu01110
Organism: Yersinia pseudotuberculosis MD67 (Prokaryotes > Bacteria > Enterobacteria > Yersinia)
Projected from a reference pathway through KEGG orthologs, so not all of it need apply to this organism.

## Further reactions
* Phosphatidylserine <=> Phosphatidylethanolamine. Phosphatidylserine <=> Phosphatidylethanolamine + CO2 (R02055, EC 4.1.1.65). Catalysed by phosphatidylserine decarboxylase: psd (BZ21_3786).
* Phosphatidate <=> CDP-diacylglycerol. CTP + Phosphatidate <=> Diphosphate + CDP-diacylglycerol (R01799, EC 2.7.7.41). Catalysed by phosphatidate cytidylyltransferase: cdsA (BZ21_2310), BZ21_290.
* Phosphatidate <=> 1-Acyl-sn-glycerol 3-phosphate. Phosphatidate + CoA <=> 1-Acyl-sn-glycerol 3-phosphate + Acyl-CoA (R02241, EC 2.3.1.51). Catalysed by 1-acyl-sn-glycerol-3-phosphate acyltransferase: plsC (BZ21_2672).
* 1,2-Diacyl-sn-glycerol <=> Phosphatidate. ATP + 1,2-Diacyl-sn-glycerol <=> ADP + Phosphatidate (R02240, EC 2.7.1.107). Catalysed by diacylglycerol kinase (ATP): dgkA (BZ21_3739).
* Phosphatidylcholine <=> (9Z,12Z,15Z)-Octadecatrienoic acid. Phosphatidylcholine + H2O <=> 1-Acyl-sn-glycero-3-phosphocholine + (9Z,12Z,15Z)-Octadecatrienoic acid (R07859, EC 3.1.1.4). Catalysed by phospholipase A1/A2: pldA (BZ21_3558).
* Phosphatidylcholine <=> (9Z,12Z,15Z)-Octadecatrienoic acid. Phosphatidylcholine + H2O <=> 2-Acyl-sn-glycero-3-phosphocholine + (9Z,12Z,15Z)-Octadecatrienoic acid (R07860, EC 3.1.1.32). Catalysed by phospholipase A1/A2: pldA.
* ADP <=> ATP. ATP + NDP <=> ADP + Nucleoside triphosphate (R00331, EC 2.7.4.6). Catalysed by nucleoside-diphosphate kinase: ndk (BZ21_2149).
* L-Glutamate 5-semialdehyde <=> L-Glutamyl 5-phosphate. L-Glutamate 5-semialdehyde + Orthophosphate + NADP+ <=> L-Glutamyl 5-phosphate + NADPH + H+ (R03313, EC 1.2.1.41). Catalysed by glutamate-5-semialdehyde dehydrogenase: proA (BZ21_150).
* N-Acetyl-L-glutamate 5-semialdehyde <=> N-Acetyl-L-glutamate 5-phosphate. N-Acetyl-L-glutamate 5-semialdehyde + Orthophosphate + NADP+ <=> N-Acetyl-L-glutamate 5-phosphate + NADPH + H+ (R03443, EC 1.2.1.38). Catalysed by N-acetyl-gamma-glutamyl-phosphate reductase: argC (BZ21_3452).
* L-Ornithine <=> Putrescine. L-Ornithine <=> Putrescine + CO2 (R00670, EC 4.1.1.17). Catalysed by ornithine decarboxylase: BZ21_2517.
* S-Adenosylmethioninamine + Putrescine <=> Spermidine. S-Adenosylmethioninamine + Putrescine <=> 5'-Methylthioadenosine + Spermidine (R01920, EC 2.5.1.16). Catalysed by spermidine synthase: speE (BZ21_4104).
* sn-Glycerol 3-phosphate <=> Glycerone phosphate. sn-Glycerol 3-phosphate + NAD+ <=> Glycerone phosphate + NADH + H+ (R00842, EC 1.1.1.94). Catalysed by glycerol-3-phosphate dehydrogenase (NAD(P)+): BZ21_3407.
* sn-Glycerol 3-phosphate <=> Glycerone phosphate. sn-Glycerol 3-phosphate + NADP+ <=> Glycerone phosphate + NADPH + H+ (R00844, EC 1.1.1.94). Catalysed by glycerol-3-phosphate dehydrogenase (NAD(P)+): BZ21_3407.
* sn-Glycerol 3-phosphate <=> Glycerone phosphate. sn-Glycerol 3-phosphate + FAD <=> Glycerone phosphate + FADH2 (R00848, EC 1.1.5.3). Catalysed by glycerol-3-phosphate dehydrogenase: BZ21_3116, glpA (BZ21_3566); glycerol-3-phosphate dehydrogenase subunit B: glpB (BZ21_3567); glycerol-3-phosphate dehydrogenase subunit C: glpC (BZ21_3568).
* sn-Glycerol 3-phosphate <=> 1-Acyl-sn-glycerol 3-phosphate. sn-Glycerol 3-phosphate + Acyl-CoA <=> 1-Acyl-sn-glycerol 3-phosphate + CoA (R00851, EC 2.3.1.15). Catalysed by glycerol-3-phosphate O-acyltransferase: plsB (BZ21_3738).
* sn-Glycerol 3-phosphate <=> 1-Acyl-sn-glycerol 3-phosphate. Acyl phosphate + sn-Glycerol 3-phosphate <=> 1-Acyl-sn-glycerol 3-phosphate + Orthophosphate (R12241, EC 2.3.1.275). Catalysed by acyl phosphate:glycerol-3-phosphate acyltransferase: plsY (BZ21_2696).
* D-Ribulose 5-phosphate <=> D-Xylulose 5-phosphate (R01529, EC 5.1.3.1). Catalysed by ribulose-phosphate 3-epimerase: rpe (BZ21_3079).
* 2-Polyprenyl-6-methoxyphenol <=> 2-Polyprenyl-6-methoxy-1,4-benzoquinone. 2-Polyprenyl-6-methoxyphenol + Oxygen <=> 2-Polyprenyl-6-methoxy-1,4-benzoquinone + H2O (R08773, EC 1.14.13.-). Catalysed by 2-octaprenyl-6-methoxyphenol hydroxylase: ubiH.
* 2-Polyprenyl-6-methoxy-1,4-benzoquinone <=> 2-Polyprenyl-3-methyl-6-methoxy-1,4-benzoquinone. 2-Polyprenyl-6-methoxy-1,4-benzoquinone + S-Adenosyl-L-methionine <=> 2-Polyprenyl-3-methyl-6-methoxy-1,4-benzoquinone + S-Adenosyl-L-homocysteine (R08774). Catalysed by demethylmenaquinone methyltransferase / 2-methoxy-6-polyprenyl-1,4-benzoquinol methylase: ubiE.
* 2-Polyprenyl-3-methyl-6-methoxy-1,4-benzoquinone <=> 2-Polyprenyl-3-methyl-5-hydroxy-6-methoxy-1,4-benzoquinone. 2-Polyprenyl-3-methyl-6-methoxy-1,4-benzoquinone + Reduced acceptor + Oxygen <=> 2-Polyprenyl-3-methyl-5-hydroxy-6-methoxy-1,4-benzoquinone + Acceptor + H2O (R08775, EC 1.14.13.-). Catalysed by 3-demethoxyubiquinol 3-hydroxylase: BZ21_364.
* D-Fructose 6-phosphate <=> D-Fructose 1,6-bisphosphate. ATP + D-Fructose 6-phosphate <=> ADP + D-Fructose 1,6-bisphosphate (R00756, EC 2.7.1.11). Catalysed by 6-phosphofructokinase 1: pfkA (BZ21_3416).
* D-Fructose 1,6-bisphosphate <=> Glycerone phosphate + D-Glyceraldehyde 3-phosphate (R01068, EC 4.1.2.13). Catalysed by fructose-bisphosphate aldolase, class II: fbaA (BZ21_2480), BZ21_3140.
* D-Glyceraldehyde 3-phosphate <=> Glycerone phosphate (R01015, EC 5.3.1.1). Catalysed by triosephosphate isomerase (TIM): tpiA (BZ21_3424).
* D-Glyceraldehyde 3-phosphate <=> 3-Phospho-D-glyceroyl phosphate. D-Glyceraldehyde 3-phosphate + Orthophosphate + NAD+ <=> 3-Phospho-D-glyceroyl phosphate + NADH + H+ (R01061, EC 1.2.1.12). Catalysed by glyceraldehyde 3-phosphate dehydrogenase (phosphorylating): gap (BZ21_1363).
* D-Glyceraldehyde 3-phosphate + D-Fructose 6-phosphate <=> D-Erythrose 4-phosphate + D-Xylulose 5-phosphate. D-Fructose 6-phosphate + D-Glyceraldehyde 3-phosphate <=> D-Erythrose 4-phosphate + D-Xylulose 5-phosphate (R01067, EC 2.2.1.1). Catalysed by transketolase: BZ21_19, BZ21_20, tkt (BZ21_2483).
* D-Glyceraldehyde 3-phosphate + Sedoheptulose 7-phosphate <=> D-Xylulose 5-phosphate + D-Ribose 5-phosphate. Sedoheptulose 7-phosphate + D-Glyceraldehyde 3-phosphate <=> D-Ribose 5-phosphate + D-Xylulose 5-phosphate (R01641, EC 2.2.1.1). Catalysed by transketolase: BZ21_19, BZ21_20, tkt.
* D-Ribose 5-phosphate <=> 5-Phospho-alpha-D-ribose 1-diphosphate. ATP + D-Ribose 5-phosphate <=> AMP + 5-Phospho-alpha-D-ribose 1-diphosphate (R01049, EC 2.7.6.1). Catalysed by ribose-phosphate pyrophosphokinase: prs (BZ21_1279).
* D-Ribose 5-phosphate <=> D-Ribulose 5-phosphate (R01056, EC 5.3.1.6). Catalysed by ribose 5-phosphate isomerase A: rpiA (BZ21_2475); ribose 5-phosphate isomerase B: rpiB (BZ21_4161).
* D-Glyceraldehyde 3-phosphate + Sedoheptulose 7-phosphate <=> D-Erythrose 4-phosphate + D-Fructose 6-phosphate. Sedoheptulose 7-phosphate + D-Glyceraldehyde 3-phosphate <=> D-Erythrose 4-phosphate + D-Fructose 6-phosphate (R08575, EC 2.2.1.2). Catalysed by transaldolase: tal (BZ21_3989).
* D-Fructose 6-phosphate <=> D-Fructose 1,6-bisphosphate. D-Fructose 1,6-bisphosphate + H2O <=> D-Fructose 6-phosphate + Orthophosphate (R00762, EC 3.1.3.11). Catalysed by fructose-1,6-bisphosphatase II: glpX (BZ21_3428); fructose-1,6-bisphosphatase I: BZ21_3830.
* L-2-Aminoadipate <=> 2-Oxoadipate. L-2-Aminoadipate + 2-Oxoglutarate <=> 2-Oxoadipate + L-Glutamate (R01939, EC 2.6.1.39). Catalysed by 2-aminoadipate transaminase: BZ21_1205.
* 2-Oxoadipate <=> Glutaryl-CoA. 2-Oxoadipate + CoA + NAD+ <=> Glutaryl-CoA + CO2 + NADH + H+ (R01933, EC 1.2.1.-). Catalysed by dihydrolipoyl dehydrogenase: BZ21_3460, lpdA; 2-oxoglutarate dehydrogenase E2 component (dihydrolipoamide succinyltransferase): sucB.
* Indole <=> L-Tryptophan. L-Serine + Indole <=> L-Tryptophan + H2O (R00674, EC 4.2.1.20). Catalysed by tryptophan synthase alpha chain: trpA; tryptophan synthase beta chain: trpB.
* S-Adenosyl-L-methionine <=> S-Adenosylmethioninamine. S-Adenosyl-L-methionine + H+ <=> S-Adenosylmethioninamine + CO2 (R00178, EC 4.1.1.50). Catalysed by S-adenosylmethionine decarboxylase: speD (BZ21_4103).
* L-Arginine <=> Agmatine. L-Arginine <=> Agmatine + CO2 (R00566, EC 4.1.1.19). Catalysed by arginine decarboxylase: adiA (BZ21_510); arginine decarboxylase: speA (BZ21_2486).
* Agmatine <=> N-Carbamoylputrescine. Agmatine + H2O <=> N-Carbamoylputrescine + Ammonia (R01416, EC 3.5.3.12). Catalysed by agmatine deiminase: aguA (BZ21_2496).
* Prephenate <=> 3-(4-Hydroxyphenyl)pyruvate. Prephenate + NAD+ <=> 3-(4-Hydroxyphenyl)pyruvate + CO2 + NADH + H+ (R01728, EC 1.3.1.12). Catalysed by chorismate mutase / prephenate dehydrogenase: tyrA.
* Isocitrate <=> Oxalosuccinate. Isocitrate + NADP+ <=> Oxalosuccinate + NADPH + H+ (R01899, EC 1.1.1.42). Catalysed by isocitrate dehydrogenase: icd (BZ21_1719).
* Oxalosuccinate <=> 2-Oxoglutarate. Oxalosuccinate <=> 2-Oxoglutarate + CO2 (R00268, EC 1.1.1.42). Catalysed by isocitrate dehydrogenase: icd.
* (S)-Malate <=> Fumarate. (S)-Malate <=> Fumarate + H2O (R01082, EC 4.2.1.2). Catalysed by fumarate hydratase, class I: fumA (BZ21_4179); fumarate hydratase, class II: fumC (BZ21_1468).
* D-Glucose 1-phosphate <=> alpha-D-Glucose 6-phosphate (R00959, EC 5.4.2.2). Catalysed by phosphoglucomutase: pgm (BZ21_2228).
* alpha-D-Glucose 6-phosphate <=> beta-D-Glucose 6-phosphate (R02739, EC 5.1.3.15, 5.3.1.9). Catalysed by glucose-6-phosphate 1-epimerase: BZ21_1362; glucose-6-phosphate isomerase: pgi (BZ21_2971).
* beta-D-Glucose 6-phosphate <=> D-Glucono-1,5-lactone 6-phosphate. beta-D-Glucose 6-phosphate + NADP+ <=> D-Glucono-1,5-lactone 6-phosphate + NADPH + H+ (R02736, EC 1.1.1.363, 1.1.1.49). Catalysed by glucose-6-phosphate 1-dehydrogenase: zwf (BZ21_1328).
* D-Glucono-1,5-lactone 6-phosphate <=> 6-Phospho-D-gluconate. D-Glucono-1,5-lactone 6-phosphate + H2O <=> 6-Phospho-D-gluconate (R02035, EC 3.1.1.31). Catalysed by 6-phosphogluconolactonase: BZ21_442.
* 6-Phospho-D-gluconate <=> D-Ribulose 5-phosphate. 6-Phospho-D-gluconate + NADP+ <=> D-Ribulose 5-phosphate + CO2 + NADPH + H+ (R01528, EC 1.1.1.44). Catalysed by 6-phosphogluconate dehydrogenase: gnd (BZ21_891).
* 6-Phospho-D-gluconate <=> D-Ribulose 5-phosphate. 6-Phospho-D-gluconate + NAD+ <=> D-Ribulose 5-phosphate + CO2 + NADH + H+ (R10221, EC 1.1.1.343). Catalysed by 6-phosphogluconate dehydrogenase: gnd.
* beta-D-Glucose 6-phosphate <=> D-Glucono-1,5-lactone 6-phosphate. beta-D-Glucose 6-phosphate + NAD+ <=> D-Glucono-1,5-lactone 6-phosphate + NADH + H+ (R10907, EC 1.1.1.363). Catalysed by glucose-6-phosphate 1-dehydrogenase: zwf.
* alpha-D-Glucose 6-phosphate <=> beta-D-Fructose 6-phosphate (R02740, EC 5.3.1.9). Catalysed by glucose-6-phosphate isomerase: pgi.
* alpha-D-Glucose 6-phosphate <=> D-Fructose 6-phosphate (R13199, EC 5.3.1.9). Catalysed by glucose-6-phosphate isomerase: pgi.
* D-Glucose 1-phosphate <=> D-Glucose 6-phosphate (R08639, EC 5.4.2.2). Catalysed by phosphoglucomutase: pgm.
* D-Glucose 6-phosphate <=> D-Glucose. ATP + D-Glucose <=> ADP + D-Glucose 6-phosphate (R00299, EC 2.7.1.2). Catalysed by glucokinase: glk (BZ21_1998).
* D-Gluconic acid <=> 6-Phospho-D-gluconate. ATP + D-Gluconic acid <=> ADP + 6-Phospho-D-gluconate (R01737, EC 2.7.1.12). Catalysed by gluconokinase: BZ21_1868, BZ21_3133.
* D-Glucose 6-phosphate <=> D-Fructose 6-phosphate (R00771, EC 5.3.1.9). Catalysed by glucose-6-phosphate isomerase: pgi.
* 1D-myo-Inositol 3-phosphate <=> myo-Inositol. 1D-myo-Inositol 3-phosphate + H2O <=> myo-Inositol + Orthophosphate (R01187, EC 3.1.3.25). Catalysed by myo-inositol-1(or 4)-monophosphatase: suhB (BZ21_2164).
* myo-Inositol <=> 2,4,6/3,5-Pentahydroxycyclohexanone. myo-Inositol + NAD+ <=> 2,4,6/3,5-Pentahydroxycyclohexanone + NADH + H+ (R01183, EC 1.1.1.18). Catalysed by myo-inositol 2-dehydrogenase / D-chiro-inositol 1-dehydrogenase: iolG (BZ21_323).
* Starch <=> D-Glucose 1-phosphate. Starch + Orthophosphate <=> Amylose + D-Glucose 1-phosphate (R02111, EC 2.4.1.1). Catalysed by glycogen phosphorylase: glgP (BZ21_3109), glgP (BZ21_3117); 4-alpha-glucanotransferase: malQ (BZ21_3108).
* Starch <=> Maltose + Dextrin. Starch <=> Dextrin + Maltose (R02112, EC 3.2.1.1). Catalysed by alpha-amylase: BZ21_3266.
* Maltodextrin <=> Maltose. Maltodextrin + H2O <=> Maltose (R11262, EC 3.2.1.1). Catalysed by alpha-amylase: BZ21_3266.
* L-Homoserine <=> O-Succinyl-L-homoserine. Succinyl-CoA + L-Homoserine <=> CoA + O-Succinyl-L-homoserine (R01777, EC 2.3.1.46). Catalysed by homoserine O-succinyltransferase/O-acetyltransferase: metA (BZ21_2980).
* O-Succinyl-L-homoserine <=> Succinate + L-Cystathionine. O-Succinyl-L-homoserine + L-Cysteine <=> L-Cystathionine + Succinate (R03260, EC 2.5.1.48). Catalysed by cystathionine gamma-synthase: metB (BZ21_3447).
* Succinate <=> Succinyl-CoA. ATP + Succinate + CoA <=> ADP + Orthophosphate + Succinyl-CoA (R00405, EC 6.2.1.5). Catalysed by succinyl-CoA synthetase alpha subunit: sucD (BZ21_403); succinyl-CoA synthetase beta subunit: sucC (BZ21_402).
* Succinate <=> Fumarate. Quinone + Succinate <=> Hydroquinone + Fumarate (R02164, EC 1.3.5.1). Catalysed by succinate dehydrogenase flavoprotein subunit: sdhA (BZ21_398); succinate dehydrogenase iron-sulfur subunit: sdhB (BZ21_399); succinate dehydrogenase cytochrome b subunit: sdhC (BZ21_396); succinate dehydrogenase membrane anchor subunit: sdhD (BZ21_397); succinate dehydrogenase flavoprotein subunit: frdA (BZ21_3783); succinate dehydrogenase iron-sulfur subunit: frdB (BZ21_3782); succinate dehydrogenase subunit C: frdC (BZ21_3781); succinate dehydrogenase subunit D: frdD (BZ21_3780).
* L-Threonine <=> Glycine. L-Threonine <=> Glycine + Acetaldehyde (R00751, EC 4.1.2.48). Catalysed by threonine aldolase: ltaE (BZ21_659).
* L-Threonine <=> 2-Oxobutanoate. L-Threonine <=> 2-Oxobutanoate + Ammonia (R00996, EC 4.3.1.19). Catalysed by threonine dehydratase: BZ21_3258, ilvA.
* Fe-coproporphyrin III <=> Coproporphyrin III. Fe-coproporphyrin III + 2 H+ <=> Coproporphyrin III + Fe2+ (R11329, EC 4.99.1.9). Catalysed by protoporphyrin/coproporphyrin ferrochelatase: hemH.
* Aminofructose 6-phosphate <=> Iminoerythrose 4-phosphate. Aminofructose 6-phosphate + D-Ribose 5-phosphate <=> Iminoerythrose 4-phosphate + Sedoheptulose 7-phosphate (R06590, EC 2.2.1.1). Catalysed by transketolase: BZ21_19, BZ21_20, tkt.
* AMP <=> ADP. ATP + AMP <=> 2 ADP (R00127, EC 2.7.4.3). Catalysed by adenylate kinase: adk (BZ21_239).
* IMP <=> 1-(5'-Phosphoribosyl)-5-formamido-4-imidazolecarboxamide. IMP + H2O <=> 1-(5'-Phosphoribosyl)-5-formamido-4-imidazolecarboxamide (R01127, EC 3.5.4.10). Catalysed by phosphoribosylaminoimidazolecarboxamide formyltransferase / IMP cyclohydrolase: purH (BZ21_3667).
* IMP <=> Xanthosine 5'-phosphate. IMP + NAD+ + H2O <=> Xanthosine 5'-phosphate + NADH + H+ (R01130, EC 1.1.1.205). Catalysed by IMP dehydrogenase: guaB (BZ21_2137).
* Xanthosine 5'-phosphate <=> Xanthine. Xanthosine 5'-phosphate + Diphosphate <=> Xanthine + 5-Phospho-alpha-D-ribose 1-diphosphate (R02142, EC 2.4.2.22, 2.4.2.8). Catalysed by hypoxanthine phosphoribosyltransferase: hpt (BZ21_4107); xanthine phosphoribosyltransferase: gpt (BZ21_146).
* Xanthosine 5'-phosphate <=> Xanthosine. Xanthosine 5'-phosphate + H2O <=> Xanthosine + Orthophosphate (R02719, EC 3.1.3.5). Catalysed by 5'-nucleotidase: BZ21_372; 5'/3'-nucleotidase: surE (BZ21_4156); 5'-nucleotidase / UDP-sugar diphosphatase: BZ21_263.
* Xanthosine <=> Xanthine. Xanthosine + Orthophosphate <=> Xanthine + alpha-D-Ribose 1-phosphate (R02297, EC 2.4.2.1). Catalysed by purine-nucleoside phosphorylase: xapA (BZ21_464); purine-nucleoside phosphorylase: deoD (BZ21_3964); purine/pyrimidine-nucleoside phosphorylase: BZ21_156.
* L-Asparagine <=> L-Aspartate. ATP + L-Aspartate + Ammonia <=> AMP + Diphosphate + L-Asparagine (R00483, EC 6.3.1.1). Catalysed by aspartate--ammonia ligase: asnA (BZ21_3342).
* L-Asparagine <=> L-Aspartate. L-Asparagine + H2O <=> L-Aspartate + Ammonia (R00485, EC 3.5.1.1). Catalysed by L-asparaginase: ansA (BZ21_1367), ansB (BZ21_688).
* Sulfate <=> Adenylyl sulfate. ATP + Sulfate <=> Diphosphate + Adenylyl sulfate (R00529, EC 2.7.7.4). Catalysed by sulfate adenylyltransferase subunit 1: cysN (BZ21_4149); sulfate adenylyltransferase subunit 2: cysD (BZ21_4148).
* L-Asparagine <=> L-Aspartate. ATP + L-Aspartate + L-Glutamine + H2O <=> AMP + Diphosphate + L-Asparagine + L-Glutamate (R00578, EC 6.3.5.4). Catalysed by asparagine synthase (glutamine-hydrolysing): asnB (BZ21_371).
* N-Acetylornithine <=> L-Ornithine. N-Acetylornithine + H2O <=> Acetate + L-Ornithine (R00669, EC 3.5.1.16). Catalysed by acetylornithine deacetylase: argE (BZ21_3451).
* Ethanol <=> Acetaldehyde. Ethanol + NAD+ <=> Acetaldehyde + NADH + H+ (R00754, EC 1.1.1.1). Catalysed by S-(hydroxymethyl)glutathione dehydrogenase / alcohol dehydrogenase: BZ21_855; acetaldehyde dehydrogenase / alcohol dehydrogenase: adhE (BZ21_1384); alcohol dehydrogenase: fucO (BZ21_3752).
* 5-Phosphoribosylamine <=> 5-Phospho-alpha-D-ribose 1-diphosphate. 5-Phosphoribosylamine + Diphosphate + L-Glutamate <=> L-Glutamine + 5-Phospho-alpha-D-ribose 1-diphosphate + H2O (R01072, EC 2.4.2.14). Catalysed by amidophosphoribosyltransferase: purF (BZ21_1908).
* L-Leucine <=> 4-Methyl-2-oxopentanoate. L-Leucine + 2-Oxoglutarate <=> 4-Methyl-2-oxopentanoate + L-Glutamate (R01090, EC 2.6.1.42). Catalysed by branched-chain amino acid aminotransferase: ilvE.
* Butanoyl-CoA <=> Crotonoyl-CoA. Butanoyl-CoA + NAD+ <=> Crotonoyl-CoA + NADH + H+ (R01171, EC 1.3.1.44). Catalysed by enoyl-[acyl-carrier protein] reductase / trans-2-enoyl-CoA reductase (NAD+): BZ21_3312.
* alpha-D-Glucose <=> beta-D-Glucose (R01602, EC 5.1.3.3). Catalysed by aldose 1-epimerase: galM (BZ21_429).
* beta-D-Glucose <=> beta-D-Glucose 6-phosphate. ATP + beta-D-Glucose <=> ADP + beta-D-Glucose 6-phosphate (R01600, EC 2.7.1.2). Catalysed by glucokinase: glk.
* Apo-[acyl-carrier protein] <=> Acyl-carrier protein. CoA + Apo-[acyl-carrier protein] <=> Adenosine 3',5'-bisphosphate + Acyl-carrier protein (R01625, EC 2.7.8.7). Catalysed by holo-[acyl-carrier protein] synthase: acpS (BZ21_2187); enterobactin synthetase component D / holo-[acyl-carrier protein] synthase: BZ21_952.
* alpha-D-Glucose <=> alpha-D-Glucose 6-phosphate. ATP + alpha-D-Glucose <=> ADP + alpha-D-Glucose 6-phosphate (R01786, EC 2.7.1.2). Catalysed by glucokinase: glk.
* (S)-3-Hydroxybutanoyl-CoA <=> Acetoacetyl-CoA. (S)-3-Hydroxybutanoyl-CoA + NAD+ <=> Acetoacetyl-CoA + NADH + H+ (R01975, EC 1.1.1.35). Catalysed by 3-hydroxyacyl-CoA dehydrogenase / enoyl-CoA hydratase / 3-hydroxybutyryl-CoA epimerase: fadJ (BZ21_1932); 3-hydroxyacyl-CoA dehydrogenase / enoyl-CoA hydratase / 3-hydroxybutyryl-CoA epimerase / enoyl-CoA isomerase: fadB (BZ21_3624).
* N-Acetylornithine <=> N-Acetyl-L-glutamate 5-semialdehyde. N-Acetylornithine + 2-Oxoglutarate <=> N-Acetyl-L-glutamate 5-semialdehyde + L-Glutamate (R02283, EC 2.6.1.11). Catalysed by acetylornithine/N-succinyldiaminopimelate aminotransferase: astC (BZ21_3063).
* Prunasin <=> Mandelonitrile. Prunasin + H2O <=> Mandelonitrile + D-Glucose (R02558, EC 3.2.1.21). Catalysed by beta-glucosidase: BZ21_2759, bglB.
* Prunasin <=> Amygdalin. Prunasin + D-Glucose <=> Amygdalin + H2O (R02985, EC 3.2.1.21). Catalysed by beta-glucosidase: BZ21_2759, bglB.
* (S)-3-Hydroxybutanoyl-CoA <=> Crotonoyl-CoA. (S)-3-Hydroxybutanoyl-CoA <=> Crotonoyl-CoA + H2O (R03026, EC 4.2.1.17). Catalysed by 3-hydroxyacyl-CoA dehydrogenase / enoyl-CoA hydratase / 3-hydroxybutyryl-CoA epimerase: fadJ; 3-hydroxyacyl-CoA dehydrogenase / enoyl-CoA hydratase / 3-hydroxybutyryl-CoA epimerase / enoyl-CoA isomerase: fadB.
* 5-Phosphoribosylamine <=> 5'-Phosphoribosylglycinamide. ATP + 5-Phosphoribosylamine + Glycine <=> ADP + Orthophosphate + 5'-Phosphoribosylglycinamide (R04144, EC 6.3.4.13). Catalysed by phosphoribosylamine---glycine ligase: purD (BZ21_3666).
* 5'-Phosphoribosylglycinamide <=> 5'-Phosphoribosyl-N-formylglycinamide. 10-Formyltetrahydrofolate + 5'-Phosphoribosylglycinamide <=> Tetrahydrofolate + 5'-Phosphoribosyl-N-formylglycinamide (R04325, EC 2.1.2.2). Catalysed by phosphoribosylglycinamide formyltransferase 1: purN (BZ21_2100).
* 5'-Phosphoribosyl-N-formylglycinamide <=> 2-(Formamido)-N1-(5'-phosphoribosyl)acetamidine. ATP + 5'-Phosphoribosyl-N-formylglycinamide + L-Glutamine + H2O <=> ADP + Orthophosphate + 2-(Formamido)-N1-(5'-phosphoribosyl)acetamidine + L-Glutamate (R04463, EC 6.3.5.3). Catalysed by phosphoribosylformylglycinamidine synthase: purL (BZ21_2180).
* 2-(Formamido)-N1-(5'-phosphoribosyl)acetamidine <=> Aminoimidazole ribotide. ATP + 2-(Formamido)-N1-(5'-phosphoribosyl)acetamidine <=> ADP + Orthophosphate + Aminoimidazole ribotide (R04208, EC 6.3.3.1). Catalysed by phosphoribosylformylglycinamidine cyclo-ligase: purM (BZ21_2099).
* Aminoimidazole ribotide <=> 5-Carboxyamino-1-(5-phospho-D-ribosyl)imidazole. ATP + Aminoimidazole ribotide + HCO3- <=> ADP + Orthophosphate + 5-Carboxyamino-1-(5-phospho-D-ribosyl)imidazole (R07404, EC 6.3.4.18). Catalysed by 5-(carboxyamino)imidazole ribonucleotide synthase: purK (BZ21_277).
* 5-Carboxyamino-1-(5-phospho-D-ribosyl)imidazole <=> 1-(5-Phospho-D-ribosyl)-5-amino-4-imidazolecarboxylate (R07405, EC 5.4.99.18). Catalysed by 5-(carboxyamino)imidazole ribonucleotide mutase: purE (BZ21_278).
* 1-(5-Phospho-D-ribosyl)-5-amino-4-imidazolecarboxylate <=> 1-(5'-Phosphoribosyl)-5-amino-4-(N-succinocarboxamide)-imidazole. ATP + 1-(5-Phospho-D-ribosyl)-5-amino-4-imidazolecarboxylate + L-Aspartate <=> ADP + Orthophosphate + 1-(5'-Phosphoribosyl)-5-amino-4-(N-succinocarboxamide)-imidazole (R04591, EC 6.3.2.6). Catalysed by phosphoribosylaminoimidazole-succinocarboxamide synthase: purC (BZ21_2086).
* 1-(5'-Phosphoribosyl)-5-amino-4-(N-succinocarboxamide)-imidazole <=> 1-(5'-Phosphoribosyl)-5-amino-4-imidazolecarboxamide. 1-(5'-Phosphoribosyl)-5-amino-4-(N-succinocarboxamide)-imidazole <=> Fumarate + 1-(5'-Phosphoribosyl)-5-amino-4-imidazolecarboxamide (R04559, EC 4.3.2.2). Catalysed by adenylosuccinate lyase: purB (BZ21_1724).
* 1-(5'-Phosphoribosyl)-5-amino-4-imidazolecarboxamide <=> 1-(5'-Phosphoribosyl)-5-formamido-4-imidazolecarboxamide. 10-Formyltetrahydrofolate + 1-(5'-Phosphoribosyl)-5-amino-4-imidazolecarboxamide <=> Tetrahydrofolate + 1-(5'-Phosphoribosyl)-5-formamido-4-imidazolecarboxamide (R04560, EC 2.1.2.3). Catalysed by phosphoribosylaminoimidazolecarboxamide formyltransferase / IMP cyclohydrolase: purH.
* 5'-Phosphoribosylglycinamide <=> 5'-Phosphoribosyl-N-formylglycinamide. Formate + ATP + 5'-Phosphoribosylglycinamide <=> ADP + Orthophosphate + 5'-Phosphoribosyl-N-formylglycinamide (R06974, EC 6.3.1.21). Catalysed by phosphoribosylglycinamide formyltransferase 2: purT (BZ21_1001).
* (2S,3S)-3-Hydroxy-2-methylbutanoyl-CoA <=> 2-Methylacetoacetyl-CoA. (2S,3S)-3-Hydroxy-2-methylbutanoyl-CoA + NAD+ <=> 2-Methylacetoacetyl-CoA + NADH + H+ (R04203, EC 1.1.1.35). Catalysed by 3-hydroxyacyl-CoA dehydrogenase / enoyl-CoA hydratase / 3-hydroxybutyryl-CoA epimerase: fadJ; 3-hydroxyacyl-CoA dehydrogenase / enoyl-CoA hydratase / 3-hydroxybutyryl-CoA epimerase / enoyl-CoA isomerase: fadB.
* (2S,3S)-3-Hydroxy-2-methylbutanoyl-CoA <=> 2-Methylbut-2-enoyl-CoA. (2S,3S)-3-Hydroxy-2-methylbutanoyl-CoA <=> 2-Methylbut-2-enoyl-CoA + H2O (R04204, EC 4.2.1.17). Catalysed by 3-hydroxyacyl-CoA dehydrogenase / enoyl-CoA hydratase / 3-hydroxybutyryl-CoA epimerase: fadJ; 3-hydroxyacyl-CoA dehydrogenase / enoyl-CoA hydratase / 3-hydroxybutyryl-CoA epimerase / enoyl-CoA isomerase: fadB.
* 2-Octaprenyl-6-methoxy-1,4-benzoquinone <=> 2-Octaprenyl-3-methyl-6-methoxy-1,4-benzoquinone. 2-Octaprenyl-6-methoxy-1,4-benzoquinone + S-Adenosyl-L-methionine <=> 2-Octaprenyl-3-methyl-6-methoxy-1,4-benzoquinone + S-Adenosyl-L-homocysteine (R04990). Catalysed by demethylmenaquinone methyltransferase / 2-methoxy-6-polyprenyl-1,4-benzoquinol methylase: ubiE.
* 2-Octaprenyl-3-methyl-5-hydroxy-6-methoxy-1,4-benzoquinone <=> Ubiquinone-8. 2-Octaprenyl-3-methyl-5-hydroxy-6-methoxy-1,4-benzoquinone + S-Adenosyl-L-methionine <=> Ubiquinone-8 + S-Adenosyl-L-homocysteine (R05614, EC 2.1.1.64). Catalysed by 2-polyprenyl-6-hydroxyphenyl methylase / 3-demethylubiquinone-9 3-methyltransferase: ubiG.
* UDP-glucose <=> D-Glucose 1-phosphate. UTP + D-Glucose 1-phosphate <=> Diphosphate + UDP-glucose (R00289, EC 2.7.7.9). Catalysed by UTP--glucose-1-phosphate uridylyltransferase: galU (BZ21_889), galU (BZ21_890).
* D-Fructose <=> D-Fructose 6-phosphate. ATP + D-Fructose <=> ADP + D-Fructose 6-phosphate (R00760, EC 2.7.1.4). Catalysed by fructokinase: BZ21_158.
* Sucrose <=> D-Fructose. Sucrose + H2O <=> D-Fructose + D-Glucose (R00801, EC 3.2.1.20). Catalysed by alpha-glucosidase: BZ21_166, BZ21_2410.
* Enzyme N6-(dihydrolipoyl)lysine + NAD+ <=> Enzyme N6-(lipoyl)lysine + NADH + H+ (R07618, EC 1.8.1.4). Catalysed by dihydrolipoyl dehydrogenase: BZ21_3460, lpdA.
* Sinigrin-6-phosphate + H2O <=> Allyl isothiocyanate + Sulfate + D-Glucose 6-phosphate (R13792, EC 3.2.1.86). Catalysed by 6-phospho-beta-glucosidase: BZ21_562.

## Other genes on the map
* glpE (BZ21_3111): thiosulfate sulfurtransferase glpE [K02439; EC 2.8.1.1]
* plsX (BZ21_1768): fatty acid/phospholipid synthesis protein PlsX [K03621; EC 2.3.1.274]
* aguB (BZ21_2495): N-carbamoylputrescine amidase [K12251; EC 3.5.1.53]
* BZ21_3872: hypothetical protein [K24843]

## Modules complete in this genome
* Valine/isoleucine biosynthesis, pyruvate => valine / 2-oxobutanoate => isoleucine (M00019)
* Cysteine biosynthesis, serine => cysteine (M00021)
* Shikimate pathway, phosphoenolpyruvate + erythrose-4P => chorismate (M00022)
* Tryptophan biosynthesis, chorismate => tryptophan (M00023)
* Phenylalanine biosynthesis, chorismate => phenylpyruvate => phenylalanine (M00024)
* Riboflavin biosynthesis, plants and bacteria, GTP => riboflavin/FMN/FAD (M00125)
* Histidine biosynthesis, PRPP => histidine (M00026)
* Glyoxylate cycle (M00012)
* Menaquinone biosynthesis, chorismate (+ polyprenyl-PP) => menaquinol (M00116)
* Ubiquinone biosynthesis, prokaryotes, chorismate (+ polyprenyl-PP) => ubiquinol (M00117)
* Pantothenate biosynthesis, valine/L-aspartate => pantothenate (M00119)
* Threonine biosynthesis, aspartate => homoserine => threonine (M00018)
* Heme biosynthesis, plants and bacteria, glutamate => heme (M00121)
* Leucine biosynthesis, 2-oxoisovalerate => 2-oxoisocaproate (M00432)
* Siroheme biosynthesis, glutamyl-tRNA => siroheme (M00846)
* Aerobactin biosynthesis, lysine => aerobactin (M00918)
* Ubiquinone biosynthesis, O2-independent, prokaryotes, chorismate (+ polyprenyl-PP) => ubiquinol (M00989)
